Pentose phosphate pathway in Levilactobacillus brevis
Subsystem of Lactobacillus brevis strain SF9B (Tjmoutinho/Lactobacillus), a genome-scale metabolic model of Levilactobacillus brevis. It holds 16 reactions and 22 genes.
The model file names no subsystems; reactions are grouped by the subsystem or pathway that their identifiers have in BiGG, VMH, KEGG or MetaCyc, so a group may be only a fragment of its pathway.

1. ATP:D-ribose 5-phosphotransferase, EC 2.7.1.15
   ATP + D-Ribose <=> ADP + H+ + ribose-5-phosphate  (cytosol)
   Genes: 1580_._169_._peg_._1048 or 1580_._169_._peg_._2171

2. ATP:D-ribose-5-phosphate diphosphotransferase, EC 2.7.6.1
   ATP + ribose-5-phosphate <=> AMP + H+ + PRPP  (cytosol)
   Genes: 1580_._169_._peg_._2161 or 1580_._169_._peg_._40

3. Sedoheptulose-7-phosphate:D-glyceraldehyde-3-phosphate glycolaldehyde transferase, EC 2.2.1.1
   Glyceraldehyde3-phosphate + Sedoheptulose7-phosphate <=> ribose-5-phosphate + D-Xylulose5-phosphate  (cytosol)
   Genes: 1580_._169_._peg_._2172

4. D-Ribose 1,5-phosphomutase, EC 5.4.2.2, 5.4.2.7
   Ribose 1-phosphate <=> ribose-5-phosphate  (cytosol)
   Genes: (1580_._169_._peg_._1187 or 1580_._169_._peg_._552) or (1580_._169_._peg_._1701 or 1580_._169_._peg_._223)

5. D-Ribulose-5-phosphate 3-epimerase, EC 5.1.3.1
   D-Ribulose5-phosphate <=> D-Xylulose5-phosphate  (cytosol)
   Genes: 1580_._169_._peg_._1433

6. D-Xylulose 5-phosphate D-glyceraldehyde-3-phosphate-lyase (adding phosphate; acetyl-phosphate-forming), EC 4.1.2.22, 4.1.2.9
   Phosphate + D-Xylulose5-phosphate => H2O + Glyceraldehyde3-phosphate + Acetylphosphate  (cytosol)
   Genes: 1580_._169_._peg_._45

7. 2-dehydro-3-deoxy-D-gluconate-6-phosphate D-glyceraldehyde-3-phosphate-lyase, EC 4.1.2.-, 4.1.2.14
   2-Keto-3-deoxy-6-phosphogluconate <=> Pyruvate + Glyceraldehyde3-phosphate  (cytosol)
   Genes: 1580_._169_._peg_._1293 and 1580_._169_._peg_._1293

8. sedoheptulose-7-phosphate:D-glyceraldehyde-3-phosphate glyceronetransferase, EC 2.2.1.2
   Glyceraldehyde3-phosphate + Sedoheptulose7-phosphate <=> D-fructose-6-phosphate + D-Erythrose4-phosphate  (cytosol)
   Genes: 1580_._169_._peg_._1721

9. 2-deoxy-D-ribose-5-phosphate acetaldehyde-lyase (D-glyceraldehyde-3-phosphate-forming), EC 4.1.2.4
   deoxyribose-5-phosphate <=> Acetaldehyde + Glyceraldehyde3-phosphate  (cytosol)
   Genes: 1580_._169_._peg_._553

10. ATP:2-dehydro-3-deoxy-D-gluconate 6-phosphotransferase, EC 2.7.1.178, 2.7.1.45
   ATP + 2-keto-3-deoxygluconate <=> ADP + H+ + 2-Keto-3-deoxy-6-phosphogluconate  (cytosol)
   Genes: 1580_._169_._peg_._232 or 1580_._169_._peg_._705

11. 2-Deoxy-D-ribose 1-phosphate 1,5-phosphomutase, EC 5.4.2.7
   deoxyribose-1-phosphate <=> deoxyribose-5-phosphate  (cytosol)
   Genes: 1580_._169_._peg_._1187 or 1580_._169_._peg_._552

12. Deoxyribokinase, EC 2.7.1.15
   ADP + H+ + deoxyribose-5-phosphate <=> ATP + Thyminose  (cytosol)
   Genes: 1580_._169_._peg_._1048 or 1580_._169_._peg_._2171

13. ATP:D-Gluconate 6-phosphotransferase, EC 2.7.1.12
   ATP + GLCN <=> ADP + H+ + 6-Phospho-D-gluconate  (cytosol)
   Genes: (1580_._169_._peg_._480 or 1580_._169_._peg_._543) or (1580_._169_._peg_._480 or 1580_._169_._peg_._543)

14. 6-Phospho-D-gluconate:NADP+ 2-oxidoreductase (decarboxylating), EC 1.1.1.351, 1.1.1.44
   NADP + 6-Phospho-D-gluconate => NADPH + CO2 + D-Ribulose5-phosphate  (cytosol)
   Genes: 1580_._169_._peg_._1623 or 1580_._169_._peg_._479

15. beta-D-Glucose-6-phosphate:NADP+ 1-oxoreductase, EC 1.1.1.49
   NADP + beta-D-Glucose 6-phosphate <=> NADPH + H+ + 6-phospho-D-glucono-1-5-lactone  (cytosol)
   Genes: 1580_._169_._peg_._1620

16. 6-Phospho-D-glucono-1,5-lactone lactonohydrolase, EC 3.1.1.31
   H2O + 6-phospho-D-glucono-1-5-lactone => H+ + 6-Phospho-D-gluconate  (cytosol)
   Genes: 1580_._169_._peg_._818